One subsystem of SRR9219922.asm1 (Gibbons-Lab/2021_microbiome_course_data), a genome-scale metabolic model of an organism or community that the file does not name: 4 reactions and 1 gene.
The model file names no subsystems; reactions are grouped by the subsystem or pathway that their identifiers have in BiGG, VMH, KEGG or MetaCyc, so a group may be only a fragment of its pathway.

- Coenzyme A + 4 H+ + O-Succinylbenzoyl-CoA <=> Benzoyl-CoA + Succinyl-CoA in the cytosol. Benzoylsuccinyl-CoA thiolase, no gene assigned.
- Benzoate + 4 H+ + Succinyl-CoA <=> Benzoyl-CoA + Succinate in the cytosol. Succinyl:benzoate CoA transferase, no gene assigned.
- Benzyl alcohol + Nicotinamide adenine dinucleotide <=> Benzaldehyde + H+ + Nicotinamide adenine dinucleotide - reduced in the cytosol. Benzyl alcohol dehydrogenase (EC 1.1.1.1, 1.1.1.21, 1.1.1.90), encoded by k141_398_9.
- Benzaldehyde + H2O + Nicotinamide adenine dinucleotide <=> Benzoate + 2 H+ + Nicotinamide adenine dinucleotide - reduced in the cytosol. Benzaldehyde dehydrogenase (EC 1.2.1.28, 1.2.1.29), no gene assigned.

Subsystem: Aromatic Compound degradation